lane122s000601_bin.6.o (franciscozorrilla/soil_auxo): Cofactor and Prosthetic Group Biosynthesis
Organism: an organism or community that the file does not name
95 reactions and 60 genes.
The model file names no subsystems; reactions are grouped by the subsystem or pathway that their identifiers have in BiGG, VMH, KEGG or MetaCyc, so a group may be only a fragment of its pathway.

- 4-Hydroxy-L-threonine + ATP => ADP + H+ + O-Phospho-4-hydroxy-L-threonine in the cytosol. 4-Hydroxy-L-threonine kinase (EC 2.7.1), no gene assigned.
- L-Glutamate + 2-Oxo-3-hydroxy-4-phosphobutanoate <=> 2-Oxoglutarate + O-Phospho-4-hydroxy-L-threonine in the cytosol. O-Phospho-4-hydroxy-L-threonine:2-oxoglutarate aminotransferase (EC 2.6.1.52), no gene assigned.
- Chorismate + L-Glutamine => 4-amino-4-deoxychorismate + L-Glutamate in the cytosol. 4-amino-4-deoxychorismate synthase (EC 2.6.1.85), encoded by k141_267077_flag_1_multi_2_0000_len_1998_3 or (k141_267077_flag_1_multi_2_0000_len_1998_3 and k141_45409_flag_1_multi_4_0000_len_1638_3).
- 4-amino-4-deoxychorismate => 4-Aminobenzoate + H+ + Pyruvate in the cytosol. 4-aminobenzoate synthase (EC 4.1.3.38), encoded by k141_1139_flag_1_multi_2_0000_len_1609_3.
- 4-Aminobenzoate + 6-hydroxymethyl-dihydropterin pyrophosphate => Dihydropteroate + Diphosphate in the cytosol. Dihydropteroate synthase (EC 2.5.1.15), encoded by k141_518521_flag_1_multi_3_0000_len_3752_3.
- ATP + Dihydropteroate + L-Glutamate => ADP + 7,8-Dihydrofolate + H+ + Phosphate in the cytosol. Dihydrofolate synthase (EC 6.3.2.12, 6.3.2.17), encoded by k141_88785_flag_1_multi_4_0000_len_5854_6.
- Glyceraldehyde 3-phosphate + H+ + Pyruvate => CO2 + 1-deoxy-D-xylulose 5-phosphate in the cytosol. 1-deoxy-D-xylulose 5-phosphate synthase (EC 2.2.1.7), encoded by k141_226551_flag_1_multi_4_0000_len_5573_5.
- 1-deoxy-D-xylulose 5-phosphate + H+ + NADPH => 2-C-methyl-D-erythritol 4-phosphate + NADP+ in the cytosol. 1-deoxy-D-xylulose reductoisomerase (EC 1.1.1.267), encoded by k141_364031_flag_1_multi_3_0000_len_1968_2.
- 2-C-methyl-D-erythritol 4-phosphate + CTP + H+ => 4-(cytidine 5'-diphospho)-2-C-methyl-D-erythritol + Diphosphate in the cytosol. 2-C-methyl-D-erythritol 4-phosphate cytidylyltransferase (EC 2.7.7.60), no gene assigned.
- 4-(cytidine 5'-diphospho)-2-C-methyl-D-erythritol + ATP => 2-phospho-4-(cytidine 5'-diphospho)-2-C-methyl-D-erythritol + ADP + H+ in the cytosol. 4-(cytidine 5'-diphospho)-2-C-methyl-D-erythritol kinase (EC 2.7.1.148), encoded by k141_198486_flag_1_multi_3_0000_len_1731_2.
- 2-phospho-4-(cytidine 5'-diphospho)-2-C-methyl-D-erythritol => 2-C-methyl-D-erythritol 2,4-cyclodiphosphate + CMP in the cytosol. 2-C-methyl-D-erythritol 2,4-cyclodiphosphate synthase (EC 4.6.1.12), no gene assigned.
- 2-C-methyl-D-erythritol 2,4-cyclodiphosphate + NADH => 1-hydroxy-2-methyl-2-(E)-butenyl 4-diphosphate + H2O + NAD+ in the cytosol. 2C-methyl-D-erythritol 2,4 cyclodiphosphate dehydratase, encoded by k141_95796_flag_1_multi_3_7098_len_8123_1.
- 1-hydroxy-2-methyl-2-(E)-butenyl 4-diphosphate + H+ + NADH => Dimethylallyl diphosphate + H2O + NAD+ in the cytosol. 1-hydroxy-2-methyl-2-(E)-butenyl 4-diphosphate reductase (dmpp) (EC 1.17.1.2), encoded by k141_206340_flag_1_multi_3_0000_len_3119_3 or k141_578767_flag_1_multi_1_0000_len_1600_2.
- Dimethylallyl diphosphate + Isopentenyl diphosphate => Geranyl diphosphate + Diphosphate in the cytosol. Dimethylallyltranstransferase (EC 2.5.1.1), encoded by k141_226551_flag_1_multi_4_0000_len_5573_4.
- Geranyl diphosphate + Isopentenyl diphosphate => Farnesyl diphosphate + Diphosphate in the cytosol. Geranyltranstransferase (EC 2.5.1.10), encoded by k141_226551_flag_1_multi_4_0000_len_5573_4.
- Farnesyl diphosphate + 5 Isopentenyl diphosphate => All-trans-Octaprenyl diphosphate + 5 Diphosphate in the cytosol. Octaprenyl pyrophosphate synthase (EC 2.5.1.90), no gene assigned.
- Farnesyl diphosphate + 8 Isopentenyl diphosphate + H+ => 8 Diphosphate + Undecaprenyl diphosphate in the cytosol. Undecaprenyl diphosphate synthase (EC 2.5.1.31), encoded by k141_66328_flag_1_multi_3_0000_len_2153_1.
- 1-hydroxy-2-methyl-2-(E)-butenyl 4-diphosphate + H+ + NADH => H2O + Isopentenyl diphosphate + NAD+ in the cytosol. 1-hydroxy-2-methyl-2-(E)-butenyl 4-diphosphate reductase (ipdp) (EC 1.17.1.2), encoded by k141_206340_flag_1_multi_3_0000_len_3119_3 or k141_578767_flag_1_multi_1_0000_len_1600_2.
- ATP + L-Cysteine + 1-deoxy-D-xylulose 5-phosphate + L-Tyrosine => 4-Hydroxy-benzyl alcohol + 4-Methyl-5-(2-phosphoethyl)-thiazole + L-Alanine + AMP + CO2 + H2O + H+ + Diphosphate in the cytosol. Thiazole phosphate synthesis, encoded by k141_235734_flag_1_multi_4_0000_len_4045_1 or k141_598035_flag_1_multi_4_0000_len_4148_5.
- 2-Methyl-4-amino-5-hydroxymethylpyrimidine diphosphate + 4-Methyl-5-(2-phosphoethyl)-thiazole + H+ => Diphosphate + Thiamin monophosphate in the cytosol. Thiamine-phosphate diphosphorylase (EC 2.5.1.3), encoded by k141_536226_flag_1_multi_4_0000_len_4543_5.
- ATP + Thiamin monophosphate => ADP + Thiamine diphosphate in the cytosol. Thiamine-phosphate kinase (EC 2.7.4.16), no gene assigned.
- ATP + L-Cysteine + L-Glutamate => ADP + Gamma-L-Glutamyl-L-cysteine + H+ + Phosphate in the cytosol. Gamma-glutamylcysteine synthetase (EC 6.3.2.2), no gene assigned.
- ATP + Gamma-L-Glutamyl-L-cysteine + Glycine => ADP + Reduced glutathione + H+ + Phosphate in the cytosol. Glutathione synthetase (EC 6.3.2.3), encoded by k141_661532_flag_1_multi_4_0000_len_6004_4.
- Formaldehyde + Reduced glutathione <=> Hydroxymethylglutathione in the cytosol. Formaldehyde glutathione ligase (spontaneous) (EC 4.4.1.22), spontaneous (no gene).
- Hydroxymethylglutathione + NAD+ <=> S-Formylglutathione + H+ + NADH in the cytosol. Formaldehyde dehydrogenase (EC 1.1.1.284), encoded by k141_299774_flag_1_multi_2_0000_len_2161_1.
- S-Formylglutathione + H2O => Formate + Reduced glutathione + H+ in the cytosol. S-Formylglutathione hydralase (EC 3.1.2.12), encoded by k141_345797_flag_1_multi_3_0000_len_3935_3.
- Oxidized glutathione + H+ + NADPH <=> 2 Reduced glutathione + NADP+ in the cytosol. Glutathione oxidoreductase (EC 1.8.1.7), no gene assigned.
- ATP + L-Glutamate + TRNA (Glu) => AMP + L-Glutamyl-tRNA(Glu) + Diphosphate in the cytosol. Glutamyl-tRNA synthetase (EC 6.1.1.17, 6.1.1.24), encoded by k141_217982_flag_1_multi_2_0000_len_4095_3 or k141_217982_flag_1_multi_2_0000_len_4095_4.
- L-Glutamyl-tRNA(Glu) + H+ + NADPH => L-Glutamate 1-semialdehyde + NADP+ + TRNA (Glu) in the cytosol. Glutamyl-tRNA reductase (EC 1.2.1.70), no gene assigned.
- L-Glutamate 1-semialdehyde + H2O + NADP+ => L-Glutamate + 2 H+ + NADPH in the cytosol. GSEALD, no gene assigned.
- Glyceraldehyde 3-phosphate + L-Glutamine + D-Ribulose 5-phosphate <=> L-Glutamate + 3 H2O + H+ + Phosphate + Pyridoxal 5'-phosphate in the cytosol. Pyridoxal 5-phosphate synthase (EC 4.3.3.6), no gene assigned.
- H2O + Pyridoxal 5'-phosphate => Phosphate + Pyridoxal in the cytosol. Pyridoxal 5-phosphate phosphatase (EC 3.1.3.74), no gene assigned.
- ATP + Pyridoxal => ADP + H+ + Pyridoxal 5'-phosphate in the cytosol. Pyridoxal kinase (EC 2.7.1.35), encoded by k141_335909_flag_1_multi_2_0000_len_2104_2.
- Adenosyl cobinamide + ATP => Adenosyl cobinamide phosphate + ADP + H+ in the cytosol. Adenosyl cobinamide kinase (EC 2.7.1.156), encoded by k141_237514_flag_1_multi_1_0000_len_1512_2.
- 2-Demethylmenaquinone 8 + S-Adenosyl-L-methionine => S-Adenosyl-L-homocysteine + H+ + Menaquinone 8 in the cytosol. S-adenosylmethione:2-demethylmenaquinone methyltransferase, encoded by k141_611557_flag_1_multi_3_0000_len_2102_1.
- L-Aspartate + Menaquinone 8 => H+ + Iminoaspartate + Menaquinol 8 in the cytosol. L-aspartate oxidase, encoded by k141_132334_flag_1_multi_4_0000_len_2653_3.
- Dihydroxyacetone phosphate + Iminoaspartate => 2 H2O + Phosphate + Quinolinate in the cytosol. Quinolinate synthase (EC 2.5.1.72), encoded by k141_132334_flag_1_multi_4_0000_len_2653_1.
- 2 H+ + 5-Phospho-alpha-D-ribose 1-diphosphate + Quinolinate => CO2 + Nicotinate D-ribonucleotide + Diphosphate in the cytosol. Nicotinate-nucleotide diphosphorylase (carboxylating) (EC 2.4.2.19), encoded by k141_307502_flag_1_multi_3_0000_len_6958_1.
- 5-amino-1-(5-phospho-D-ribosyl)imidazole + H2O + NAD+ => 4-Amino-2-methyl-5-phosphomethylpyrimidine + 2 Formate + 3 H+ + NADH in the cytosol. 4-amino-2-methyl-5-phosphomethylpyrimidine synthetase, encoded by k141_632350_flag_1_multi_3_0000_len_1777_1.
- 4-Amino-2-methyl-5-phosphomethylpyrimidine + ATP => 2-Methyl-4-amino-5-hydroxymethylpyrimidine diphosphate + ADP in the cytosol. Phosphomethylpyrimidine kinase (EC 2.7.4.7), encoded by k141_536226_flag_1_multi_4_0000_len_4543_5.
- L-Aspartate + Ubiquinone-8 => H+ + Iminoaspartate + Ubiquinol-8 in the cytosol. L-aspartate oxidase, encoded by k141_132334_flag_1_multi_4_0000_len_2653_3.
- L-Aspartate + Fumarate => H+ + Iminoaspartate + Succinate in the cytosol. L-aspartate oxidase (EC 1.5.99), encoded by k141_132334_flag_1_multi_4_0000_len_2653_3.
- L-Aspartate + O2 => Hydrogen peroxide + H+ + Iminoaspartate in the cytosol. L-aspartate oxidase (EC 1.4.3.16), encoded by k141_132334_flag_1_multi_4_0000_len_2653_3.
- Dethiobiotin + 2 Sulfur <=> Biotin + Hydrogen sulfide in the cytosol. Biotin synthase (EC 2.8.1.6), no gene assigned.
- S-Adenosyl-L-methionine + Dethiobiotin + Sulfur => Biotin + 5'-Deoxyadenosine + H+ + L-Methionine in the cytosol. Biotin synthase (EC 2.8.1.6), encoded by k141_28712_flag_0_multi_4_0000_len_1959_2.
- 5'-Deoxyadenosine + H2O => 5'-deoxyribose + Adenine in the cytosol. 5'-deoxyadenosine nuclosidase, no gene assigned.
- D-Ribulose 5-phosphate => 3,4-dihydroxy-2-butanone 4-phosphate + Formate in the cytosol. 3,4-Dihydroxy-2-butanone-4-phosphate synthase (EC 4.1.99.12), encoded by k141_137600_flag_1_multi_5_0000_len_1515_1 or k141_231344_flag_1_multi_7_0000_len_3490_4.
- 4-(1-D-Ribitylamino)-5-aminouracil + 3,4-dihydroxy-2-butanone 4-phosphate => 6,7-Dimethyl-8-(1-D-ribityl)lumazine + 2 H2O + Phosphate in the cytosol. Riboflavin synthase (EC 2.5.1.78, 2.5.1.9), encoded by k141_137600_flag_1_multi_5_0000_len_1515_2.
- 2 6,7-Dimethyl-8-(1-D-ribityl)lumazine => 4-(1-D-Ribitylamino)-5-aminouracil + Riboflavin C17H20N4O6 in the cytosol. Riboflavin synthase (EC 2.5.1.9), encoded by k141_137600_flag_1_multi_5_0000_len_1515_2 or k141_231344_flag_1_multi_7_0000_len_3490_3.
- ATP + Riboflavin C17H20N4O6 => ADP + FMN C17H19N4O9P + H+ in the cytosol. Riboflavin kinase (EC 2.7.1.26), encoded by k141_108787_flag_1_multi_4_0000_len_2171_1.
- ATP + FMN C17H19N4O9P + H+ => FAD + Diphosphate in the cytosol. FMN adenylyltransferase (EC 2.7.7.2), encoded by k141_108787_flag_1_multi_4_0000_len_2171_1.
- 2-Dehydropantoate + H+ + NADPH => NADP+ + (R)-Pantoate in the cytosol. 2-dehydropantoate 2-reductase (EC 1.1.1.169), encoded by k141_266453_flag_1_multi_2_0000_len_2553_2.
- Beta-Alanine + ATP + (R)-Pantoate => AMP + H+ + (R)-Pantothenate + Diphosphate in the cytosol. Pantothenate synthase (EC 6.3.2.1), encoded by k141_130635_flag_1_multi_3_0000_len_1706_1.
- ATP + (R)-Pantothenate => D-4'-Phosphopantothenate + ADP + H+ in the cytosol. Pantothenate kinase (EC 2.7.1.33), encoded by k141_420237_flag_1_multi_4_0000_len_3626_3.
- D-4'-Phosphopantothenate + CTP + L-Cysteine => N-((R)-4-Phosphopantothenoyl)-L-cysteine + CMP + H+ + Diphosphate in the cytosol. Phosphopantothenate-cysteine ligase (EC 6.3.2.5), encoded by k141_442929_flag_1_multi_4_0000_len_5375_7.
- N-((R)-4-Phosphopantothenoyl)-L-cysteine + H+ => CO2 + Pantetheine 4'-phosphate in the cytosol. Phosphopantothenoylcysteine decarboxylase (EC 4.1.1.36), encoded by k141_442929_flag_1_multi_4_0000_len_5375_7.
- D-Erythrose 4-phosphate + H2O + NAD+ <=> 4-Phospho-D-erythronate + 2 H+ + NADH in the cytosol. Erythrose 4-phosphate dehydrogenase (EC 1.2.1.72), encoded by k141_612644_flag_1_multi_3_0000_len_9603_1.
- 4-Phospho-D-erythronate + NAD+ <=> H+ + NADH + 2-Oxo-3-hydroxy-4-phosphobutanoate in the cytosol. Erythronate 4-phosphate (4per) dehydrogenase (EC 1.1.1.290), no gene assigned.
- ATP + GDP => AMP + H+ + Guanosine 3',5'-bis(diphosphate) in the cytosol. GDP diphosphokinase (EC 2.7.6.5), encoded by k141_656884_flag_1_multi_3_0000_len_3104_4.
- H2O + Guanosine 3',5'-bis(diphosphate) => GDP + Diphosphate in the cytosol. Guanosine-3',5'-bis(diphosphate) 3'-diphosphatase (EC 3.1.7.2), encoded by k141_656884_flag_1_multi_3_0000_len_3104_4 or k141_90191_flag_1_multi_3_0000_len_3882_2.
- GTP + H2O => 2-Amino-4-hydroxy-6-(erythro-1,2,3-trihydroxypropyl)dihydropteridine triphosphate + Formate + H+ in the cytosol. GTP cyclohydrolase I (EC 3.5.4.16), encoded by k141_28034_flag_1_multi_4_0000_len_4992_1.
- 2-Amino-4-hydroxy-6-(erythro-1,2,3-trihydroxypropyl)dihydropteridine triphosphate + H2O => Dihydroneopterin monophosphate + H+ + Diphosphate in the cytosol. Dihydroneopterin triphosphate pyrophosphatase (EC 3.6.1.67), encoded by k141_399655_flag_1_multi_2_9942_len_4270_3 or k141_44111_flag_1_multi_3_0000_len_4386_3.
- Dihydroneopterin monophosphate + H2O => Dihydroneopterin + Phosphate in the cytosol. Dihydroneopterin monophosphate dephosphorylase (EC 3.6.1.-), encoded by k141_399655_flag_1_multi_2_9942_len_4270_3.
- Dihydroneopterin <=> 6-hydroxymethyl dihydropterin + Glycolaldehyde in the cytosol. Dihydroneopterin aldolase reversible (EC 4.1.2.25), encoded by k141_98194_flag_1_multi_3_0000_len_8535_8.
- GTP + 3 H2O => 2,5-Diamino-6-(ribosylamino)-4-(3H)-pyrimidinone 5'-phosphate + Formate + 2 H+ + Diphosphate in the cytosol. GTP cyclohydrolase II (25drapp) (EC 3.5.4.25), encoded by k141_137600_flag_1_multi_5_0000_len_1515_1.
- 2,5-Diamino-6-(ribosylamino)-4-(3H)-pyrimidinone 5'-phosphate + H2O + H+ => 5-Amino-6-(5'-phosphoribosylamino)uracil + Ammonium in the cytosol. Diaminohydroxyphosphoribosylaminopryrimidine deaminase (25drapp) (EC 3.5.4.26), encoded by k141_342282_flag_1_multi_4_0000_len_7618_5.
- 5-Amino-6-(5'-phosphoribosylamino)uracil + H+ + NADPH => 5-Amino-6-(5'-phosphoribitylamino)uracil + NADP+ in the cytosol. 5-amino-6-(5-phosphoribosylamino)uracil reductase (EC 1.1.1.193), encoded by k141_342282_flag_1_multi_4_0000_len_7618_5.
- 5-Amino-6-(5'-phosphoribitylamino)uracil + H2O => 4-(1-D-Ribitylamino)-5-aminouracil + Phosphate in the cytosol. Pyrimidine phosphatase (EC 3.1.3.-, 3.1.3.104), no gene assigned.
- ATP + GTP => AMP + Guanosine 3'-diphosphate 5'-triphosphate + H+ in the cytosol. GTP diphosphokinase (EC 2.7.6.5), encoded by k141_656884_flag_1_multi_3_0000_len_3104_4.
- Guanosine 3'-diphosphate 5'-triphosphate + H2O => GTP + Diphosphate in the cytosol. Guanosine 3'-diphosphate 5'-triphosphate 3'-diphosphatase (EC 3.1.7.2), encoded by k141_656884_flag_1_multi_3_0000_len_3104_4 or k141_90191_flag_1_multi_3_0000_len_3882_2.
- 4-Amino-5-hydroxymethyl-2-methylpyrimidine + ATP => 4-Amino-2-methyl-5-phosphomethylpyrimidine + ADP + H+ in the cytosol. Hydroxymethylpyrimidine kinase (ATP) (EC 2.7.1.49), encoded by k141_335909_flag_1_multi_2_0000_len_2104_2 or k141_536226_flag_1_multi_4_0000_len_4543_5.
- Chorismate <=> Isochorismate in the cytosol. Isochorismate synthase (EC 5.4.4.2), no gene assigned.
- H2O + NAD+ => AMP + 2 H+ + NMN in the cytosol. NAD diphosphatase (EC 3.6.1.22, 3.6.1.9), encoded by k141_114427_flag_1_multi_2_0000_len_1647_1.
- ATP + H+ + NMN => NAD+ + Diphosphate in the cytosol. Nicotinamide-nucleotide adenylyltransferase (EC 2.7.7.1, 2.7.7.18), encoded by k141_293466_flag_1_multi_3_0000_len_3274_3.
- ATP + NAD+ => ADP + H+ + NADP+ in the cytosol. NAD kinase (EC 2.7.1.23), encoded by k141_315173_flag_1_multi_4_0000_len_7722_1.
- H2O + NAD+ => ADPribose + H+ + Nicotinamide in the cytosol. NAD nucleosidase (EC 3.2.2.5, 3.2.2.6, 3.5.1.-), no gene assigned.
- ATP + Deamino-NAD+ + Ammonium => AMP + H+ + NAD+ + Diphosphate in the cytosol. NAD synthase (nh3) (EC 6.3.1.5, 6.3.5.1), encoded by k141_667358_flag_1_multi_2_0000_len_1858_1.
- H2O + NMN => Phosphate + N Ribosylnicotinamide in the extracellular space. Nmn hydrolysis (EC 3.1.3.-, 3.1.3.5), encoded by k141_657509_flag_1_multi_4_0000_len_2885_4.
- 2 5-Amino-4-oxopentanoate => 2 H2O + H+ + Porphobilinogen in the cytosol. Porphobilinogen synthase (EC 4.2.1.24), encoded by k141_449271_flag_1_multi_4_0000_len_2712_1.
- H2O + 4 Porphobilinogen => Hydroxymethylbilane + 4 Ammonium in the cytosol. Hydroxymethylbilane synthase (EC 2.5.1.61, 4.3.1.8), encoded by k141_446766_flag_1_multi_2_0000_len_1716_1.
- Hydroxymethylbilane => H2O + Uroporphyrinogen III in the cytosol. Uroporphyrinogen-III synthase (EC 4.2.1.75), no gene assigned.
- 4 H+ + Uroporphyrinogen III => 4 CO2 + Coproporphyrinogen III in the cytosol. Uroporphyrinogen decarboxylase (uroporphyrinogen III) (EC 4.1.1.37), encoded by k141_9683_flag_1_multi_4_0000_len_4296_3.
- Coproporphyrinogen III + 2 H+ + O2 => 2 CO2 + 2 H2O + Protoporphyrinogen IX in the cytosol. Coproporphyrinogen oxidase (O2 required) (EC 1.3.3.3), encoded by k141_207368_flag_1_multi_7_0000_len_2697_5.
- 1.5 O2 + Protoporphyrinogen IX => 3 H2O + Protoporphyrin in the cytosol. Protoporphyrinogen oxidase (aerobic) (EC 1.3.3.4), encoded by k141_95796_flag_1_multi_3_7098_len_8123_7.
- Fe2+ + Protoporphyrin => 2 H+ + Protoheme in the cytosol. Ferrochelatase (EC 4.99.1.1), no gene assigned.
- ATP + Pyridoxamine => ADP + H+ + Pyridoxamine 5'-phosphate in the cytosol. Pyridoxamine kinase (EC 2.7.1.35), encoded by k141_335909_flag_1_multi_2_0000_len_2104_2.
- H2O + O2 + Pyridoxamine 5'-phosphate => Hydrogen peroxide + Ammonium + Pyridoxal 5'-phosphate in the cytosol. Pyridoxamine 5'-phosphate oxidase (EC 1.4.3.5), encoded by k141_464186_flag_1_multi_3_0000_len_5731_7.
- ATP + Pyridoxine => ADP + H+ + Pyridoxine 5'-phosphate in the cytosol. Pyridoxine kinase (EC 2.7.1.35), encoded by k141_335909_flag_1_multi_2_0000_len_2104_2.
- O2 + Pyridoxine 5'-phosphate => Hydrogen peroxide + Pyridoxal 5'-phosphate in the cytosol. Pyridoxine 5'-phosphate oxidase (EC 1.4.3.5), encoded by k141_464186_flag_1_multi_3_0000_len_5731_7.
- ATP + N Ribosylnicotinamide => ADP + H+ + NMN in the cytosol. Ribosylnicotinamide kinase (EC 2.7.1.22), encoded by k141_293466_flag_1_multi_3_0000_len_3274_3.
- 2-Succinyl-6-hydroxy-2,4-cyclohexadiene-1-carboxylate => H2O + O-Succinylbenzoate in the cytosol. O-succinylbenzoate-CoA synthase (EC 4.2.1.113), no gene assigned.
- ATP + CoA + O-Succinylbenzoate => AMP + Diphosphate + O-Succinylbenzoyl-CoA in the cytosol. O-succinylbenzoate-CoA ligase (EC 6.2.1.26), encoded by k141_644179_flag_1_multi_4_0000_len_8027_7.
- H+ + O-Succinylbenzoyl-CoA => 1,4-dihydroxy-2-napthoyl-CoA + H2O in the cytosol. 1,4-dihydroxy-2-napthoyl-CoA synthase, no gene assigned.
- 1,4-dihydroxy-2-napthoyl-CoA + H2O => CoA + 1,4-Dihydroxy-2-naphthoate + H+ in the cytosol. 1,4-dihydroxy-2-napthoyl-CoA thioesterase, encoded by k141_445521_flag_1_multi_2_0000_len_2410_2.
- S-Adenosyl-L-methionine + NADPH + L-Tyrosine => P-Cresol + 5'-Deoxyadenosine + Dehydroglycine + H+ + L-Methionine + NADP+ in the cytosol. Tyrosine lyase (EC 4.1.99.19), encoded by k141_606114_flag_1_multi_3_0000_len_5227_6.

Genes: k141_1139_flag_1_multi_2_0000_len_1609_3, k141_267077_flag_1_multi_2_0000_len_1998_3, k141_45409_flag_1_multi_4_0000_len_1638_3, k141_237514_flag_1_multi_1_0000_len_1512_2, k141_611557_flag_1_multi_3_0000_len_2102_1, k141_632350_flag_1_multi_3_0000_len_1777_1, k141_342282_flag_1_multi_4_0000_len_7618_5, k141_132334_flag_1_multi_4_0000_len_2653_3, k141_28712_flag_0_multi_4_0000_len_1959_2, k141_198486_flag_1_multi_3_0000_len_1731_2, k141_207368_flag_1_multi_7_0000_len_2697_5, k141_137600_flag_1_multi_5_0000_len_1515_1, k141_231344_flag_1_multi_7_0000_len_3490_4, k141_88785_flag_1_multi_4_0000_len_5854_6, k141_445521_flag_1_multi_2_0000_len_2410_2, k141_98194_flag_1_multi_3_0000_len_8535_8, k141_518521_flag_1_multi_3_0000_len_3752_3, k141_226551_flag_1_multi_4_0000_len_5573_4, k141_206340_flag_1_multi_3_0000_len_3119_3, k141_578767_flag_1_multi_1_0000_len_1600_2, k141_399655_flag_1_multi_2_9942_len_4270_3, k141_44111_flag_1_multi_3_0000_len_4386_3, k141_266453_flag_1_multi_2_0000_len_2553_2, k141_364031_flag_1_multi_3_0000_len_1968_2, k141_226551_flag_1_multi_4_0000_len_5573_5, k141_612644_flag_1_multi_3_0000_len_9603_1, k141_299774_flag_1_multi_2_0000_len_2161_1, k141_108787_flag_1_multi_4_0000_len_2171_1, k141_656884_flag_1_multi_3_0000_len_3104_4, k141_90191_flag_1_multi_3_0000_len_3882_2, k141_217982_flag_1_multi_2_0000_len_4095_3, k141_217982_flag_1_multi_2_0000_len_4095_4, k141_661532_flag_1_multi_4_0000_len_6004_4, k141_28034_flag_1_multi_4_0000_len_4992_1, k141_446766_flag_1_multi_2_0000_len_1716_1, k141_335909_flag_1_multi_2_0000_len_2104_2, k141_536226_flag_1_multi_4_0000_len_4543_5, k141_95796_flag_1_multi_3_7098_len_8123_1, k141_114427_flag_1_multi_2_0000_len_1647_1, k141_315173_flag_1_multi_4_0000_len_7722_1, k141_667358_flag_1_multi_2_0000_len_1858_1, k141_293466_flag_1_multi_3_0000_len_3274_3, k141_657509_flag_1_multi_4_0000_len_2885_4, k141_307502_flag_1_multi_3_0000_len_6958_1, k141_130635_flag_1_multi_3_0000_len_1706_1, k141_464186_flag_1_multi_3_0000_len_5731_7, k141_420237_flag_1_multi_4_0000_len_3626_3, k141_449271_flag_1_multi_4_0000_len_2712_1, k141_442929_flag_1_multi_4_0000_len_5375_7, k141_95796_flag_1_multi_3_7098_len_8123_7, k141_132334_flag_1_multi_4_0000_len_2653_1, k141_137600_flag_1_multi_5_0000_len_1515_2, k141_231344_flag_1_multi_7_0000_len_3490_3, k141_345797_flag_1_multi_3_0000_len_3935_3, k141_644179_flag_1_multi_4_0000_len_8027_7, k141_235734_flag_1_multi_4_0000_len_4045_1, k141_598035_flag_1_multi_4_0000_len_4148_5, k141_606114_flag_1_multi_3_0000_len_5227_6, k141_66328_flag_1_multi_3_0000_len_2153_1, k141_9683_flag_1_multi_4_0000_len_4296_3